Novobiocin biosynthesis - Bacillus cereus AH820
KEGG pathway bcu00401
Organism: Bacillus cereus AH820 (Prokaryotes > Bacteria > Bacilli > Bacillus)
Projected from a reference pathway through KEGG orthologs, so not all of it need apply to this organism.
Class: Metabolism > Biosynthesis of other secondary metabolites

[Reactions]
L-Tyrosine <=> 3-(4-Hydroxyphenyl)pyruvate. L-Tyrosine + 2-Oxoglutarate <=> 3-(4-Hydroxyphenyl)pyruvate + L-Glutamate (R00734, EC 2.6.1.1, 2.6.1.9). Catalysed by aspartate aminotransferase: aspB (BCAH820_1639); histidinol-phosphate aminotransferase: hisC1 (BCAH820_1612), hisC2 (BCAH820_2955).
Prephenate => 3-(4-Hydroxyphenyl)pyruvate. Prephenate + NAD+ <=> 3-(4-Hydroxyphenyl)pyruvate + CO2 + NADH + H+ (R01728, EC 1.3.1.12). Catalysed by prephenate dehydrogenase: tyrA (BCAH820_2954).
